Peptidoglycan biosynthesis in Paracoccus denitrificans
Subsystem of Paracoccus_denitrificans_strain_DSM_413_SEED_model (Riemer1818/cattlelyst_models_2021), a genome-scale metabolic model of Paracoccus denitrificans. It holds 7 reactions and 6 genes.
The model file names no subsystems; reactions are grouped by the subsystem or pathway that their identifiers have in BiGG, VMH, KEGG or MetaCyc, so a group may be only a fragment of its pathway.

reaction | equation | compartment | EC | gene rule | PMID
UDP N acetylmuramoyl L alanyl D glutamate L lysine gamma ligase ADP forming | ATP + L-Lysine + UDP-N-acetylmuramoyl-L-alanyl-D-glutamate <-> ADP + Phosphate + H+ + UDP-N-acetylmuramoyl-L-alanyl-D-glutamyl-L-lysine | cytosol_0 | 6.3.2.7 | fig|266.10.peg.1855 or fig|266.10.peg.4728 | -
Undecaprenyl-diphosphate phosphohydrolase | H2O + Bactoprenyl diphosphate -> Phosphate + 2 H+ + Undecaprenylphosphate | cytosol_0 | 3.6.1.27 | fig|266.10.peg.1252 | -
UDPMurAcoyl L Ala D gamma Glu L Lys D Ala D Ala undecaprenyl phosphate phospho N acetylmuramoyl pentapeptide transferase | Undecaprenylphosphate + UDPMurAc(oyl-L-Ala-D-gamma-Glu-L-Lys-D-Ala-D-Ala) <-> UMP + MurAc(oyl-L-Ala-D-gamma-Glu-L-Lys-D-Ala-D-Ala)-diphospho- undecaprenol | cytosol_0 | 2.7.8.13 | fig|266.10.peg.4133 | -
UDP N acetylmuramoyl L alanyl gamma D glutamyl meso 2 6 diaminopimeloyl D alanyl D alanine undecaprenyl phosphate phospho N acetylmuramoyl pentapeptide transferase | Undecaprenylphosphate + UDP-N-acetylmuramoyl-L-alanyl-D-glutamyl-6-carboxy-L-lysyl-D-alanyl- D-alanine <-> UMP + Undecaprenyl-diphospho-N-acetylmuramoyl-L-alanyl-D-glutamyl-meso-2-6-diaminopimeloyl-D-alanyl-D-alanine | cytosol_0 | 2.7.8.13 | fig|266.10.peg.4133 | -
UDP N acetyl D glucosamine undecaprenyl diphospho N acetylmuramoyl L alanyl gamma D glutamyl meso 2 6 diaminopimeloyl D alanyl D alanine 4 beta N acetylglucosaminlytransferase | UDP-N-acetylglucosamine + Undecaprenyl-diphospho-N-acetylmuramoyl-L-alanyl-D-glutamyl-meso-2-6-diaminopimeloyl-D-alanyl-D-alanine <-> UDP + Undecaprenyl-diphospho-N-acetylmuramoyl--N-acetylglucosamine-L-ala-D-glu-meso-2-6-diaminopimeloyl-D-ala-D-ala | cytosol_0 | 2.4.1.227 | fig|266.10.peg.3653 | -
UDP N acetyl D glucosamine N acetyl alpha D muramyloyl L Ala gamma D Glu L Lys D Ala D Ala diphosphoundecaprenol 4 beta N acetylglucosaminlytransferase | UDP-N-acetylglucosamine + MurAc(oyl-L-Ala-D-gamma-Glu-L-Lys-D-Ala-D-Ala)-diphospho- undecaprenol <-> UDP + Undecaprenyl-diphospho-N-acetylmuramoyl-(N-acetylglucosamine)-L-alanyl-gamma-D-glutamyl-L-lysyl-D-alanyl-D-alanine | cytosol_0 | 2.4.1.227 | fig|266.10.peg.3653 | -
Undecaprenyl diphospho N acetylmuramoyl N acetylglucosamine L alanyl gamma D glutamyl L lysyl D alanyl D alanine ammonia ligase ADP forming | ATP + NH3 + Undecaprenyl-diphospho-N-acetylmuramoyl-(N-acetylglucosamine)-L-alanyl-gamma-D-glutamyl-L-lysyl-D-alanyl-D-alanine -> ADP + Phosphate + H+ + Undecaprenyl-diphospho-N-acetylmuramoyl-(N-acetylglucosamine)-L-alanyl-D-isoglutaminyl-L-lysyl-D-alanyl-D-alanine | cytosol_0 | 6.3.5.- | fig|266.10.peg.3618 | -

Genes: fig|266.10.peg.3653, fig|266.10.peg.4133, fig|266.10.peg.1855, fig|266.10.peg.4728, fig|266.10.peg.3618, fig|266.10.peg.1252